AGORA2 Clostridium innocuum 2959: Purine synthesis
Organism: Clostridium innocuum 2959
11 reactions and 10 genes.

reaction | equation | compartment | EC | gene rule | PMID
ADSL1r: adenylsuccinate lyase | N6-(1,2-Dicarboxyethyl)-AMP <=> AMP + Fumarate | cytosol | 4.3.2.2 | 999413.4.peg.3627 | -
ADSL2r: adenylosuccinate lyase | (S)-2-[5-Amino-1-(5-phospho-D-ribosyl)imidazole-4-carboxamido]succinate <=> 5-Amino-1-(5-Phospho-D-ribosyl)imidazole-4-carboxamide + Fumarate | cytosol | 4.3.2.2 | 999413.4.peg.3627 | -
AICART: Phosphoribosylaminoimidazolecarboxamide Formyltransferase | 10-Formyltetrahydrofolate + 5-Amino-1-(5-Phospho-D-ribosyl)imidazole-4-carboxamide <=> 5-Formamido-1-(5-phospho-D-ribosyl)imidazole-4-carboxamide + 5,6,7,8-Tetrahydrofolate | cytosol | 2.1.2.3 | 999413.4.1103_12.peg | -
IMPC: IMP Cyclohydrolase | Water + IMP <=> 5-Formamido-1-(5-phospho-D-ribosyl)imidazole-4-carboxamide | cytosol | 2.1.2.3, 3.5.4.10 | 999413.4.1103_12.peg | -
GLUPRT: Glutamine Phosphoribosyldiphosphate Amidotransferase | L-glutamine + Water + 5-Phospho-alpha-D-ribose 1-diphosphate => L-glutamate + Diphosphate + 5-Phospho-beta-D-ribosylamine | cytosol | 2.4.2.14 | 999413.4.2671.peg or 999413.4.3430.peg | -
PRAGS: phosphoribosylglycinamide synthetase | ATP + Glycine + 5-Phospho-beta-D-ribosylamine => ADP + N1-(5-Phospho-D-ribosyl)glycinamide + proton + hydrogenphosphate | cytosol | 6.3.4.13 | 999413.4.735.peg | -
GARFTi: phosphoribosylglycinamide formyltransferase, irreversible | 10-Formyltetrahydrofolate + N1-(5-Phospho-D-ribosyl)glycinamide => N2-Formyl-N1-(5-phospho-D-ribosyl)glycinamide + proton + 5,6,7,8-Tetrahydrofolate | cytosol | 2.1.2.2 | 999413.4.1102_3.peg | -
PRFGS: Phosphoribosylformylglycinamidine Synthase | ATP + N2-Formyl-N1-(5-phospho-D-ribosyl)glycinamide + L-glutamine + Water => ADP + 2-(Formamido)-N1-(5-phospho-D-ribosyl)acetamidine + L-glutamate + proton + hydrogenphosphate | cytosol | 6.3.5.3 | 999413.4.1099_5_6.peg or 999413.4.1099_5_6.peg | -
PRAIS: phosphoribosylaminoimidazole synthase | ATP + 2-(Formamido)-N1-(5-phospho-D-ribosyl)acetamidine => ADP + 5-amino-1-(5-phospho-D-ribosyl)imidazole + 2 proton + hydrogenphosphate | cytosol | 6.3.3.1 | 999413.4.1101_8.peg | -
AIRC4: Phosphoribosylaminoimidazole carboxylase | 5-amino-1-(5-phospho-D-ribosyl)imidazole + ATP + Bicarbonate => 5-amino-1-(5-phospho-D-ribosyl)imidazole-4-carboxylate + ADP + proton + hydrogenphosphate | cytosol | 4.1.1.21 | 999413.4.1098_22.peg | -
PRASCSi: phosphoribosylaminoimidazolesuccinocarboxamide synthase | 5-amino-1-(5-phospho-D-ribosyl)imidazole-4-carboxylate + L-aspartate + ATP => (S)-2-[5-Amino-1-(5-phospho-D-ribosyl)imidazole-4-carboxamido]succinate + ADP + proton + hydrogenphosphate | cytosol | 6.3.2.6 | 999413.4.3628_10.peg | -

Genes: 999413.4.peg.3627, 999413.4.1103_12.peg, 999413.4.1098_22.peg, 999413.4.1102_3.peg, 999413.4.2671.peg, 999413.4.3430.peg, 999413.4.735.peg, 999413.4.1101_8.peg, 999413.4.3628_10.peg, 999413.4.1099_5_6.peg